Transport reactions in Homo sapiens (part 12 of 20)
Subsystem of blankName (saracardoso/Metabolic_Models), a genome-scale metabolic model of Homo sapiens. It holds 4034 reactions and 586 genes.

- psychosine [cytosol] <-> psychosine [lysosome]. MAR00913, no gene assigned.
- PAPS [cytosol] -> PAPS [lysosome]. MAR00929, no gene assigned. Closed in the default model.
- 4-hydroxy-17beta-estradiol [cytosol] -> 4-hydroxy-17beta-estradiol [lysosome]. MAR02087, no gene assigned. Closed in the default model.
- 17beta-estradiol-3,4-semiquinone [cytosol] -> 17beta-estradiol-3,4-semiquinone [lysosome]. MAR02090, no gene assigned. Closed in the default model.
- 17beta-estradiol-2,3-semiquinone [cytosol] <-> 17beta-estradiol-2,3-semiquinone [lysosome]. MAR02101, no gene assigned.
- chitobiose [extracellular] -> chitobiose [lysosome]. MAR03987, no gene assigned. PMID 17267599.
- H2O [cytosol] -> H2O [lysosome]. MAR04887, no gene assigned. PMID 3888072, 4684694.
- ADP [lysosome] + ATP [cytosol] -> ADP [cytosol] + ATP [lysosome]. MAR04907, encoded by NME1-NME2 or NME3 or NME4 or NME5 or NME7 or AK9 or NME6 or NME1 or NME2. PMID 1459, 18406340, 8132483, 14598172.
- N-acetylglucosamine [lysosome] -> N-acetylglucosamine [cytosol]. MAR04962, no gene assigned. PMID 3988731, 6706970, 7050120.
- N-acetylglucosamine [cytosol] -> N-acetylglucosamine [endoplasmic reticulum]. MAR04960, no gene assigned. PMID 3988731, 6706970, 7050120. Closed in the default model.
- Pi [lysosome] -> Pi [cytosol]. MAR05047, encoded by SLC25A19. PMID 8691743.
- arginine [lysosome] -> arginine [cytosol]. MAR05048, encoded by SLC36A1. PMID 17466261, 7718542, 10049700, 10072483, 10391915, 10574970, 11004451, 11311135, 11389679, 11557028, 11564694, 11742812, 11827462, 12117417, 12824232, 14574404, 14770310, 7690540, 9751058, 9759917, 12883891, 16288981, 1904693, 4424190, 6432599, 9868191, 15465786, 16082501.
- asparagine [lysosome] -> asparagine [cytosol]. MAR05049, encoded by SLC36A1. PMID 11452978.
- aspartate [lysosome] -> aspartate [cytosol]. MAR05050, encoded by SLC36A1.
- cysteine [lysosome] -> cysteine [cytosol]. MAR05051, encoded by SLC36A1. PMID 911815.
- glutamine [lysosome] -> glutamine [cytosol]. MAR05052, encoded by SLC36A1. PMID 11311135, 11742806, 15280038, 16785209, 9829974.
- glycine [lysosome] -> glycine [cytosol]. MAR05053, encoded by SLC36A1. PMID 16171773, 911815.
- histidine [lysosome] -> histidine [cytosol]. MAR05054, encoded by SLC36A1. PMID 14770310, 11004451, 15465786, 16082501, 17466261, 7718542, 10049700, 10072483, 10391915, 10574970, 11311135, 11389679, 11557028, 11564694, 11742812, 11827462, 12117417, 12824232, 14574404, 7690540, 9751058, 9759917, 12883891, 16288981, 1904693, 4424190, 6432599, 9868191.
- leucine [lysosome] -> leucine [cytosol]. MAR05055, encoded by SLC36A1. PMID 911815, 12930836, 16288981.
- lysine [lysosome] -> lysine [cytosol]. MAR05056, encoded by SLC36A1. PMID 17466261, 7718542, 10049700, 10072483, 10391915, 10574970, 11004451, 11311135, 11389679, 11557028, 11564694, 11742812, 11827462, 12117417, 12824232, 14574404, 14770310, 7690540, 9751058, 9759917, 12883891, 16288981, 1904693, 4424190, 6432599, 9868191, 15465786, 16082501.
- methionine [lysosome] -> methionine [cytosol]. MAR05057, encoded by SLC36A1. PMID 12930836, 16288981, 911815, 10049700, 10574970, 11389679, 11557028, 11564694, 12824232, 14574404.
- phenylalanine [lysosome] -> phenylalanine [cytosol]. MAR05058, encoded by SLC36A1. PMID 10049700, 10574970, 11389679, 11557028, 11564694, 12824232, 14574404.
- proline [lysosome] -> proline [cytosol]. MAR05059, encoded by SLC36A1. PMID 11004451, 911815.
- serine [lysosome] -> serine [cytosol]. MAR05060, encoded by SLC36A1. PMID 11004451, 911815.
- tryptophan [lysosome] -> tryptophan [cytosol]. MAR05061, encoded by SLC36A1.
- tyrosine [lysosome] -> tyrosine [cytosol]. MAR05062, encoded by OCA2 or SLC36A1. PMID 12930836, 16288981, 911815, 10049700, 10574970, 11389679, 11557028, 11564694, 12824232, 14574404.
- valine [lysosome] -> valine [cytosol]. MAR05063, encoded by SLC36A1.
- alanine [lysosome] -> alanine [cytosol]. MAR05064, encoded by SLC36A1. PMID 4684694, 911815.
- isoleucine [lysosome] -> isoleucine [cytosol]. MAR05065, encoded by SLC36A1. PMID 11004451, 11078698, 11311135, 11742806, 16785209, 911815.
- threonine [lysosome] -> threonine [cytosol]. MAR05066, encoded by SLC36A1. PMID 911815.
- glutamate [lysosome] -> glutamate [cytosol]. MAR05067, encoded by SLC36A1.
- GM2A [cytosol] -> GM2A [lysosome]. MAR05226, no gene assigned. Closed in the default model.
- apocytochrome-C [cytosol] -> apocytochrome-C [lysosome]. MAR05228, no gene assigned. Closed in the default model.
- LPL [cytosol] -> LPL [lysosome]. MAR05230, no gene assigned. Closed in the default model.
- [protein]-L-serine [cytosol] -> [protein]-L-serine [lysosome]. MAR07199, no gene assigned. Closed in the default model.
- [protein]-L-serine [lysosome] <-> [protein]-L-serine [endoplasmic reticulum]. MAR07198, no gene assigned.
- [protein]-L-serine [Golgi apparatus] <-> [protein]-L-serine [lysosome]. MAR07432, no gene assigned.
- D-xylose [lysosome] -> D-xylose [cytosol]. MAR07252, no gene assigned.
- D-xylose [cytosol] <-> D-xylose [extracellular]. MAR08867, encoded by SLC2A3.
- [protein]-L-asparagine [cytosol] -> [protein]-L-asparagine [lysosome]. MAR07283, no gene assigned. Closed in the default model.
- [protein]-L-asparagine [lysosome] <-> [protein]-L-asparagine [endoplasmic reticulum]. MAR07284, no gene assigned.
- mannose [lysosome] -> mannose [cytosol]. MAR07430, no gene assigned.
- mannose [cytosol] <-> mannose [extracellular]. MAR04973, encoded by SLC2A3 or SLC2A1 or SLC2A2. PMID 12750891.
- mannose [extracellular] + Na+ [extracellular] -> mannose [cytosol] + Na+ [cytosol]. MAR04975, encoded by SLC5A9. Closed in the default model.
- UDP-N-acetyl-D-galactosamine [cytosol] <-> UDP-N-acetyl-D-galactosamine [lysosome]. MAR07470, no gene assigned.
- AMP [cytosol] <-> AMP [lysosome]. MAR07711, no gene assigned.
- CMP [cytosol] <-> CMP [lysosome]. MAR07720, no gene assigned.
- dTMP [cytosol] <-> dTMP [lysosome]. MAR07724, no gene assigned.
- CoA [cytosol] <-> CoA [lysosome]. MAR07730, no gene assigned.
- dephospho-CoA [cytosol] <-> dephospho-CoA [lysosome]. MAR07732, no gene assigned.
- H2O2 [cytosol] <-> H2O2 [lysosome]. MAR07762, no gene assigned.
- ATP [cytosol] + 3 H+ [cytosol] + H2O [cytosol] -> ADP [cytosol] + 4 H+ [lysosome] + Pi [cytosol]. MAR07799, encoded by ATP6V0A1 or ATP6V1H or ATP6AP1 or ATP6V0A4 or TCIRG1 or ATP6V0B or ATP6V0D2 or ATP6V0D1 or ATP6V0A2 or ATP6V0C. Closed in the default model.
- de-Fuc form of PA6 [extracellular] -> de-Fuc form of PA6 [lysosome]. MAR07907, no gene assigned. Closed in the default model.
- 10-formyl-THF [cytosol] <-> 10-formyl-THF [lysosome]. MAR07927, no gene assigned.
- pentaglutamyl-folate(DHF) [cytosol] -> pentaglutamyl-folate(DHF) [lysosome]. MAR08118, no gene assigned. Closed in the default model.
- dihydrofolate [cytosol] <-> dihydrofolate [lysosome]. MAR08131, no gene assigned.
- beta-GalNAc-globoside [cytosol] -> beta-GalNAc-globoside [lysosome]. MAR08196, no gene assigned. Closed in the default model.
- alpha-GalNAc-globoside [cytosol] <-> alpha-GalNAc-globoside [lysosome]. MAR08200, no gene assigned.
- globoside [cytosol] -> globoside [lysosome]. MAR08203, no gene assigned. Closed in the default model.
- sulfatide galactocerebroside [cytosol] -> sulfatide galactocerebroside [lysosome]. MAR08208, no gene assigned. Closed in the default model.
- digalactosylceramide [cytosol] <-> digalactosylceramide [lysosome]. MAR08216, no gene assigned.
- N-acetylgalactosamine [lysosome] -> N-acetylgalactosamine [cytosol]. MAR08370, no gene assigned.
- N-acetylgalactosamine [cytosol] -> N-acetylgalactosamine [Golgi apparatus]. MAR08193, no gene assigned. Closed in the default model.
- N-acetylgalactosamine [cytosol] -> N-acetylgalactosamine [extracellular]. N-Acetylgalactosamine Export, no gene assigned. PMID 25901891.
- maltose [cytosol] -> maltose [lysosome]. MAR08588, no gene assigned. Closed in the default model.
- maltotriose [cytosol] <-> maltotriose [lysosome]. MAR08590, no gene assigned.
- methanol [cytosol] -> methanol [lysosome]. MAR08753, no gene assigned. Closed in the default model.
- galactose [lysosome] -> galactose [cytosol]. MAR08765, no gene assigned.
- galactose [cytosol] -> galactose [extracellular]. MAR04858, encoded by SLC2A3 or SLC2A1 or SLC2A8 or SLC2A2 or SLC2A10. PMID 11780753, 11882499, 12750891, 16669350, 1701966, 3399500. Closed in the default model.
- galactose [extracellular] + Na+ [extracellular] -> galactose [cytosol] + Na+ [cytosol]. MAR08876, encoded by SLC5A9. Closed in the default model.
- galactose [extracellular] + 2 Na+ [extracellular] -> galactose [cytosol] + 2 Na+ [cytosol]. MAR08877, encoded by SLC5A1. Closed in the default model.
- ATP [cytosol] + galactose [extracellular] + H2O [cytosol] + 2 Na+ [extracellular] -> ADP [cytosol] + galactose [cytosol] + H+ [cytosol] + 2 Na+ [cytosol] + Pi [cytosol]. Transport of D-Galactose from Extracellular Space to Cytosol of Mucosal Cells in Small Intestine, encoded by SLC5A1. PMID 20522896, 14642859. Closed in the default model.
- galactose [extracellular] + 2 H+ [extracellular] -> galactose [cytosol] + 2 H+ [cytosol]. D-Galactose Transport via Proton Symport (EC 2.4.1.92), encoded by SLC5A1. PMID 11024018, 11034615, 12748858, 2490366, 8063771. Closed in the default model.
- UDP [cytosol] <-> UDP [lysosome]. MAR08858, no gene assigned.
- 6-deoxy-L-galactose [lysosome] -> 6-deoxy-L-galactose [cytosol]. MAR08875, no gene assigned.
- glucose [lysosome] -> glucose [cytosol]. MAR08885, no gene assigned.
- glucose [cytosol] -> glucose [extracellular]. MAR05029, encoded by SLC2A3 or SLC2A9 or SLC2A1 or SLC2A11 or SLC2A8 or SLC5A2 or SLC2A5 or SLC2A12 or SLC2A6 or SLC2A2 or SLC2A14 or SLC2A4 or SLC2A7 or SLC2A10. PMID 11780753, 11780754, 11882499, 16314530, 16669350, 9770484. Closed in the default model.
- glucose [extracellular] + Na+ [extracellular] -> glucose [cytosol] + Na+ [cytosol]. MAR05450, encoded by SLC5A9 or SLC5A2 or SLC5A12 or SLC5A10 or SLC5A11. PMID 12748858. Closed in the default model.
- glucose [cytosol] <-> glucose [Golgi apparatus]. MAR07675, encoded by SLC2A1.
- glucose [cytosol] <-> glucose [endoplasmic reticulum]. MAR05027, encoded by SLC2A1. PMID 11780753, 11780754, 11882499, 16314530, 16669350, 9770484.
- glucose [endoplasmic reticulum] -> glucose [extracellular]. Glucose Transport via Membrane Vesicle (EC 3.2.1.31), no gene assigned. PMID 11882499. Closed in the default model.
- glucose [extracellular] + 2 Na+ [extracellular] -> glucose [cytosol] + 2 Na+ [cytosol]. MAR08884, encoded by SLC5A1. Closed in the default model.
- glucose [extracellular] + 2 H+ [extracellular] <-> glucose [cytosol] + 2 H+ [cytosol]. Transport of D-Glucose  via Proton Symport (EC 3.2.1.50), encoded by SLC5A1. PMID 11024018, 11034615, 12748858, 2490366, 8063771.
- ATP [cytosol] + glucose [extracellular] + H2O [cytosol] + 2 Na+ [extracellular] -> ADP [cytosol] + glucose [cytosol] + H+ [cytosol] + 2 Na+ [cytosol] + Pi [cytosol]. Transport of D-Glucose from Extracellular Space to Cytosol of Mucosal Cells in Small Intestine, encoded by SLC5A1. PMID 20522896, 14642859. Closed in the default model.
- H+ [cytosol] + L-iduronic acid [cytosol] <-> H+ [lysosome] + L-iduronic acid [lysosome]. MAR08908, encoded by SLC17A5.
- fatty acid pool [lysosome] -> fatty acid pool [cytosol]. MAR09672, no gene assigned.
- fatty acid pool [cytosol] -> fatty acid pool [extracellular]. MAR08720, no gene assigned. Closed in the default model.
- fatty acid pool [cytosol] <-> fatty acid pool [peroxisome]. fatty acid pool transport (Cytosol to Peroxisome), no gene assigned.
- CDP-diacylglycerol-LD-PI pool [lysosome] -> CDP-diacylglycerol-LD-PI pool [endoplasmic reticulum]. MAR00612, no gene assigned.
- N-acetylglucosamine [lysosome] -> N-acetylglucosamine [endoplasmic reticulum]. MAR04961, no gene assigned. PMID 3988731, 6706970, 7050120. Closed in the default model.
- PI pool [lysosome] -> PI pool [endoplasmic reticulum]. MAR05250, no gene assigned.
- PI pool [cytosol] <-> PI pool [endoplasmic reticulum]. MAR00467, no gene assigned.
- PC-LD pool [lysosome] -> PC-LD pool [endoplasmic reticulum]. MAR05251, no gene assigned.
- PC-LD pool [cytosol] <-> PC-LD pool [endoplasmic reticulum]. MAR00461, encoded by PCTP.
- PE-LD pool [lysosome] -> PE-LD pool [endoplasmic reticulum]. MAR05252, no gene assigned.
- 2 PE-LD pool [cytosol] <-> 2 PE-LD pool [endoplasmic reticulum]. Transport of Lysophosphatidylethanolamine, encoded by FABP1. PMID 9555061, 18511927, 9054409, 9082452, 19019918.
- PS-LD pool [lysosome] -> PS-LD pool [endoplasmic reticulum]. MAR05253, no gene assigned.
- PS-LD pool [cytosol] <-> PS-LD pool [endoplasmic reticulum]. MAR00466, no gene assigned.
- 2-lysolecithin pool [lysosome] -> 2-lysolecithin pool [endoplasmic reticulum]. MAR05255, no gene assigned.
- 2-lysolecithin pool [cytosol] <-> 2-lysolecithin pool [endoplasmic reticulum]. MAR00462, no gene assigned.
- (10Z)-heptadecenoic acid [lysosome] -> (10Z)-heptadecenoic acid [cytosol]. MAR09738, no gene assigned.
- (11Z,14Z)-eicosadienoic acid [lysosome] -> (11Z,14Z)-eicosadienoic acid [cytosol]. MAR09739, no gene assigned.
- (11Z,14Z,17Z)-eicosatrienoic acid [lysosome] -> (11Z,14Z,17Z)-eicosatrienoic acid [cytosol]. MAR09740, no gene assigned.
- (13Z)-eicosenoic acid [lysosome] -> (13Z)-eicosenoic acid [cytosol]. MAR09741, no gene assigned.
- (13Z)-octadecenoic acid [lysosome] -> (13Z)-octadecenoic acid [cytosol]. MAR09742, no gene assigned.
- (13Z,16Z)-docosadienoic acid [lysosome] -> (13Z,16Z)-docosadienoic acid [cytosol]. MAR09743, no gene assigned.
- (4Z,7Z,10Z,13Z,16Z)-DPA [lysosome] -> (4Z,7Z,10Z,13Z,16Z)-DPA [cytosol]. MAR09744, no gene assigned.
- (6Z,9Z)-octadecadienoic acid [lysosome] -> (6Z,9Z)-octadecadienoic acid [cytosol]. MAR09745, no gene assigned.
- (6Z,9Z,12Z,15Z,18Z)-TPA [lysosome] -> (6Z,9Z,12Z,15Z,18Z)-TPA [cytosol]. MAR09746, no gene assigned.
- (6Z,9Z,12Z,15Z,18Z,21Z)-THA [lysosome] -> (6Z,9Z,12Z,15Z,18Z,21Z)-THA [cytosol]. MAR09747, no gene assigned.
- (7Z)-octadecenoic acid [lysosome] -> (7Z)-octadecenoic acid [cytosol]. MAR09748, no gene assigned.
- (7Z)-tetradecenoic acid [lysosome] -> (7Z)-tetradecenoic acid [cytosol]. MAR09749, no gene assigned.
- (9E)-tetradecenoic acid [lysosome] -> (9E)-tetradecenoic acid [cytosol]. MAR09750, no gene assigned.
- (9Z,12Z,15Z,18Z)-TTA [lysosome] -> (9Z,12Z,15Z,18Z)-TTA [cytosol]. MAR09751, no gene assigned.
- (9Z,12Z,15Z,18Z,21Z)-TPA [lysosome] -> (9Z,12Z,15Z,18Z,21Z)-TPA [cytosol]. MAR09752, no gene assigned.
- 10,13,16,19-docosatetraenoic acid [lysosome] -> 10,13,16,19-docosatetraenoic acid [cytosol]. MAR09753, no gene assigned.
- 10,13,16-docosatriynoic acid [lysosome] -> 10,13,16-docosatriynoic acid [cytosol]. MAR09754, no gene assigned.
- 12,15,18,21-tetracosatetraenoic acid [lysosome] -> 12,15,18,21-tetracosatetraenoic acid [cytosol]. MAR09755, no gene assigned.
- 13,16,19-docosatrienoic acid [lysosome] -> 13,16,19-docosatrienoic acid [cytosol]. MAR09756, no gene assigned.
- 7-palmitoleic acid [lysosome] -> 7-palmitoleic acid [cytosol]. MAR09757, no gene assigned.
- 8,11-eicosadienoic acid [lysosome] -> 8,11-eicosadienoic acid [cytosol]. MAR09758, no gene assigned.
- 9-eicosenoic acid [lysosome] -> 9-eicosenoic acid [cytosol]. MAR09759, no gene assigned.
- 9-heptadecylenic acid [lysosome] -> 9-heptadecylenic acid [cytosol]. MAR09760, no gene assigned.
- adrenic acid [lysosome] -> adrenic acid [cytosol]. MAR09761, no gene assigned.
- arachidonate [lysosome] -> arachidonate [cytosol]. MAR09762, no gene assigned.
- behenic acid [lysosome] -> behenic acid [cytosol]. MAR09763, no gene assigned.
- cerotic acid [lysosome] -> cerotic acid [cytosol]. MAR09764, no gene assigned.
- cis-cetoleic acid [lysosome] -> cis-cetoleic acid [cytosol]. MAR09765, no gene assigned.
- cis-erucic acid [lysosome] -> cis-erucic acid [cytosol]. MAR09766, no gene assigned.
- cis-gondoic acid [lysosome] -> cis-gondoic acid [cytosol]. MAR09767, no gene assigned.
- cis-vaccenic acid [lysosome] -> cis-vaccenic acid [cytosol]. MAR09768, no gene assigned.
- DHA [lysosome] -> DHA [cytosol]. MAR09769, no gene assigned.
- dihomo-gamma-linolenate [lysosome] -> dihomo-gamma-linolenate [cytosol]. MAR09770, no gene assigned.
- DPA [lysosome] -> DPA [cytosol]. MAR09771, no gene assigned.
- eicosanoate [lysosome] -> eicosanoate [cytosol]. MAR09772, no gene assigned.
- elaidate [lysosome] -> elaidate [cytosol]. MAR09773, no gene assigned.
- EPA [lysosome] -> EPA [cytosol]. MAR09774, no gene assigned.
- gamma-linolenate [lysosome] -> gamma-linolenate [cytosol]. MAR09775, no gene assigned.
- henicosanoic acid [lysosome] -> henicosanoic acid [cytosol]. MAR09776, no gene assigned.
- lauric acid [lysosome] -> lauric acid [cytosol]. MAR09777, no gene assigned.
- lignocerate [lysosome] -> lignocerate [cytosol]. MAR09778, no gene assigned.
- linoleate [lysosome] -> linoleate [cytosol]. MAR09779, no gene assigned.
- linolenate [lysosome] -> linolenate [cytosol]. MAR09780, no gene assigned. Closed in the default model.
- margaric acid [lysosome] -> margaric acid [cytosol]. MAR09781, no gene assigned.
- mead acid [lysosome] -> mead acid [cytosol]. MAR09782, no gene assigned.
- myristic acid [lysosome] -> myristic acid [cytosol]. MAR09783, no gene assigned.
- nervonic acid [lysosome] -> nervonic acid [cytosol]. MAR09784, no gene assigned.
- ATP [cytosol] + H2O [cytosol] + nervonic acid [cytosol] -> ADP [cytosol] + H+ [cytosol] + nervonic acid [extracellular] + Pi [cytosol]. MAR00339, encoded by ABCA1.
- nervonic acid [extracellular] -> nervonic acid [cytosol]. MAR00336, encoded by SLC27A6 or FABP3 or SLC27A1 or CD36 or SLC27A3 or FABP2 or FABP1 or FABP7 or FABP5 or SLC27A4 or FABP6 or FABP4 or FABP12 or FABP9. Closed in the default model.
- Na+ [extracellular] + nervonic acid [extracellular] -> Na+ [cytosol] + nervonic acid [cytosol]. MAR08947 (EC 6.2.1.-), encoded by SLC27A6 or SLC27A1 or SLC27A3 or SLC27A4.
- ATP [cytosol] + H2O [cytosol] + nervonic acid [extracellular] -> ADP [cytosol] + H+ [cytosol] + nervonic acid [cytosol] + Pi [cytosol]. Transport of 15-Tetracosenoate, Diffusion, encoded by SLC27A5 or SLC27A6 or SLC27A1 or SLC27A2 or SLC27A3 or SLC27A4. PMID 16868315, 17901542, 16357361, 17495600. Closed in the default model.
- nonadecylic acid [lysosome] -> nonadecylic acid [cytosol]. MAR09785, no gene assigned.
- ATP [cytosol] + H2O [cytosol] + nonadecylic acid [cytosol] -> ADP [cytosol] + H+ [cytosol] + nonadecylic acid [extracellular] + Pi [cytosol]. MAR00281, encoded by ABCA1.
- nonadecylic acid [extracellular] -> nonadecylic acid [cytosol]. MAR00278, encoded by SLC27A6 or FABP3 or SLC27A1 or CD36 or SLC27A3 or FABP2 or FABP1 or FABP7 or FABP5 or SLC27A4 or FABP6 or FABP4 or FABP12 or FABP9.
- oleate [lysosome] -> oleate [cytosol]. MAR09786, no gene assigned.
- ATP [cytosol] + H2O [cytosol] + oleate [cytosol] -> ADP [cytosol] + H+ [cytosol] + oleate [extracellular] + Pi [cytosol]. MAR00265, encoded by ABCA1. PMID 16858612.
- oleate [extracellular] -> oleate [cytosol]. MAR00262, encoded by SLC27A6 or FABP3 or SLC27A1 or CD36 or SLC27A3 or FABP2 or FABP1 or FABP7 or FABP5 or SLC27A4 or FABP6 or FABP4 or FABP12 or FABP9. PMID 12883891, 12856180, 11023036, 1554704, 18021224, 4553030, 793184, 8725559, 8781017, 12739169. Closed in the default model.
- Na+ [extracellular] + oleate [extracellular] -> Na+ [cytosol] + oleate [cytosol]. MAR08940 (EC 6.2.1.-), encoded by SLC27A6 or SLC27A1 or SLC27A3 or SLC27A4.
- ATP [cytosol] + CoA [cytosol] + oleate [extracellular] -> AMP [cytosol] + oleoyl-CoA [cytosol] + PPi [cytosol]. Uptake of Octadecenoate, encoded by SLC27A4. PMID 10518211, 20086080, 12856180, 26635907.
- oleoyl-CoA [cytosol] <-> oleoyl-CoA [peroxisome]. Fatty Acid Intracellular Transport, no gene assigned.
- oleoyl-CoA [cytosol] -> oleoyl-CoA [mitochondria]. Postulated Transport Reaction (EC 2.3.1.86), no gene assigned. Closed in the default model.
- omega-3-arachidonic acid [lysosome] -> omega-3-arachidonic acid [cytosol]. MAR09787, no gene assigned.
- ATP [cytosol] + H2O [cytosol] + omega-3-arachidonic acid [cytosol] -> ADP [cytosol] + H+ [cytosol] + omega-3-arachidonic acid [extracellular] + Pi [cytosol]. MAR00359, encoded by ABCA1.
- omega-3-arachidonic acid [extracellular] -> omega-3-arachidonic acid [cytosol]. MAR00356, encoded by SLC27A6 or FABP3 or SLC27A1 or CD36 or SLC27A3 or FABP2 or FABP1 or FABP7 or FABP5 or SLC27A4 or FABP6 or FABP4 or FABP12 or FABP9.
- palmitate [lysosome] -> palmitate [cytosol]. MAR09788, no gene assigned.
- palmitolate [lysosome] -> palmitolate [cytosol]. MAR09789, no gene assigned.
- pentadecylic acid [lysosome] -> pentadecylic acid [cytosol]. MAR09790, no gene assigned.
- ATP [cytosol] + H2O [cytosol] + pentadecylic acid [cytosol] -> ADP [cytosol] + H+ [cytosol] + pentadecylic acid [extracellular] + Pi [cytosol]. MAR00215, encoded by ABCA1.
- pentadecylic acid [extracellular] -> pentadecylic acid [cytosol]. MAR00212, encoded by SLC27A6 or FABP3 or SLC27A1 or CD36 or SLC27A3 or FABP2 or FABP1 or FABP7 or FABP5 or SLC27A4 or FABP6 or FABP4 or FABP12 or FABP9.
- physeteric acid [lysosome] -> physeteric acid [cytosol]. MAR09791, no gene assigned.
- ATP [cytosol] + H2O [cytosol] + physeteric acid [cytosol] -> ADP [cytosol] + H+ [cytosol] + physeteric acid [extracellular] + Pi [cytosol]. MAR00211, encoded by ABCA1.
- physeteric acid [extracellular] -> physeteric acid [cytosol]. MAR00208, encoded by SLC27A6 or FABP3 or SLC27A1 or CD36 or SLC27A3 or FABP2 or FABP1 or FABP7 or FABP5 or SLC27A4 or FABP6 or FABP4 or FABP12 or FABP9.
- stearate [lysosome] -> stearate [cytosol]. MAR09792, no gene assigned.
- ATP [cytosol] + H2O [cytosol] + stearate [cytosol] -> ADP [cytosol] + H+ [cytosol] + Pi [cytosol] + stearate [extracellular]. MAR00253, encoded by ABCA1. PMID 16858612.
- stearate [extracellular] -> stearate [cytosol]. MAR00248, encoded by SLC27A6 or FABP3 or SLC27A1 or CD36 or SLC27A3 or FABP2 or FABP1 or FABP7 or FABP5 or SLC27A4 or FABP6 or FABP4 or FABP12 or FABP9. PMID 12883891, 12856180, 11023036, 1554704, 18021224, 4553030, 793184, 8725559, 8781017, 12739169. Closed in the default model.
- Na+ [extracellular] + stearate [extracellular] -> Na+ [cytosol] + stearate [cytosol]. MAR08941 (EC 6.2.1.-), encoded by SLC27A6 or SLC27A1 or SLC27A3 or SLC27A4.
- ATP [cytosol] + CoA [cytosol] + stearate [extracellular] -> AMP [cytosol] + PPi [cytosol] + stearoyl-CoA [cytosol]. Uptake of Octadecanoate (N-C18:0), no gene assigned. PMID 10518211, 20086080, 12856180, 26635907. Closed in the default model.
- stearoyl-CoA [cytosol] <-> stearoyl-CoA [peroxisome]. Fatty Acid Intracellular Transport (EC 2.4.99.7), no gene assigned.
- ATP [cytosol] + H2O [cytosol] + stearoyl-CoA [cytosol] -> ADP [cytosol] + H+ [cytosol] + Pi [cytosol] + stearoyl-CoA [peroxisome]. Transport of Stearoyl Coenzyme A from Cytosol to Peroxisomes, encoded by ABCD1.
- stearidonic acid [lysosome] -> stearidonic acid [cytosol]. MAR09793, encoded by SLC27A5.
- ATP [cytosol] + H2O [cytosol] + stearidonic acid [cytosol] -> ADP [cytosol] + H+ [cytosol] + Pi [cytosol] + stearidonic acid [extracellular]. MAR00355, encoded by ABCA1.
- stearidonic acid [extracellular] -> stearidonic acid [cytosol]. MAR00352, encoded by SLC27A6 or FABP3 or SLC27A1 or CD36 or SLC27A3 or FABP2 or FABP1 or FABP7 or FABP5 or SLC27A4 or FABP6 or FABP4 or FABP12 or FABP9.
- tricosanoic acid [lysosome] -> tricosanoic acid [cytosol]. MAR09794, no gene assigned.
- ATP [cytosol] + H2O [cytosol] + tricosanoic acid [cytosol] -> ADP [cytosol] + H+ [cytosol] + Pi [cytosol] + tricosanoic acid [extracellular]. MAR00329, encoded by ABCA1.
- tricosanoic acid [extracellular] -> tricosanoic acid [cytosol]. MAR00326, encoded by SLC27A6 or FABP3 or SLC27A1 or CD36 or SLC27A3 or FABP2 or FABP1 or FABP7 or FABP5 or SLC27A4 or FABP6 or FABP4 or FABP12 or FABP9.
- tridecylic acid [lysosome] -> tridecylic acid [cytosol]. MAR09795, no gene assigned.
- ATP [cytosol] + H2O [cytosol] + tridecylic acid [cytosol] -> ADP [cytosol] + H+ [cytosol] + Pi [cytosol] + tridecylic acid [extracellular]. MAR00194, encoded by ABCA1.
- tridecylic acid [extracellular] -> tridecylic acid [cytosol]. MAR00191, encoded by SLC27A6 or FABP3 or SLC27A1 or CD36 or SLC27A3 or FABP2 or FABP1 or FABP7 or FABP5 or SLC27A4 or FABP6 or FABP4 or FABP12 or FABP9.
- ximenic acid [lysosome] -> ximenic acid [cytosol]. MAR09796, no gene assigned.
- ATP [cytosol] + H2O [cytosol] + ximenic acid [cytosol] -> ADP [cytosol] + H+ [cytosol] + Pi [cytosol] + ximenic acid [extracellular]. MAR00347, encoded by ABCA1.
- ximenic acid [extracellular] -> ximenic acid [cytosol]. MAR00344, encoded by SLC27A6 or FABP3 or SLC27A1 or CD36 or SLC27A3 or FABP2 or FABP1 or FABP7 or FABP5 or SLC27A4 or FABP6 or FABP4 or FABP12 or FABP9.
- ceramide pool [cytosol] -> ceramide pool [Golgi apparatus]. MAR00731, encoded by CERT1.
- CoA [cytosol] <-> CoA [Golgi apparatus]. MAR00732, no gene assigned.
- UDP-galactose [cytosol] + UMP [Golgi apparatus] <-> UDP-galactose [Golgi apparatus] + UMP [cytosol]. MAR00918, encoded by SLC35A3 or SLC35D2 or SLC35B4 or SLC35D2-HSD17B3.
- UMP [cytosol] <-> UMP [lysosome]. MAR07715, no gene assigned.
- UDP-glucuronate [cytosol] + UMP [Golgi apparatus] <-> UDP-glucuronate [Golgi apparatus] + UMP [cytosol]. MAR07204, no gene assigned.
- UDP-N-acetyl-D-galactosamine [cytosol] + UMP [Golgi apparatus] <-> UDP-N-acetyl-D-galactosamine [Golgi apparatus] + UMP [cytosol]. MAR07433, encoded by SLC35A2.
- UDP-N-acetylglucosamine [cytosol] + UMP [Golgi apparatus] <-> UDP-N-acetylglucosamine [Golgi apparatus] + UMP [cytosol]. MAR07434, encoded by SLC35D2 or SLC35D2-HSD17B3.
- UDP-glucose [cytosol] + UMP [endoplasmic reticulum] <-> UDP-glucose [endoplasmic reticulum] + UMP [cytosol]. MAR04879, no gene assigned. PMID 9759482.
- UDP-glucuronate [cytosol] + UMP [endoplasmic reticulum] <-> UDP-glucuronate [endoplasmic reticulum] + UMP [cytosol]. MAR04880, encoded by SLC35D1. PMID 9759482.
- UMP [cytosol] -> UMP [endoplasmic reticulum]. MAR08859, no gene assigned. Closed in the default model.
- UDP-N-acetylglucosamine [cytosol] + UMP [endoplasmic reticulum] -> UDP-N-acetylglucosamine [endoplasmic reticulum] + UMP [cytosol]. MAR04881, encoded by SLC35D2 or SLC35D2-HSD17B3. PMID 12759756, 17466261, 9759482.
- UDP-galactose [cytosol] + UMP [endoplasmic reticulum] -> UDP-galactose [endoplasmic reticulum] + UMP [cytosol]. MAR06385, encoded by SLC35A2. PMID 12759756.
- H2O [cytosol] <-> H2O [Golgi apparatus]. MAR04892, no gene assigned.
- disialyl-T antigen [Golgi apparatus] -> disialyl-T antigen [cytosol]. MAR04955, no gene assigned. Closed in the default model.
- disialyl-T antigen [cytosol] -> disialyl-T antigen [extracellular]. MAR07173, no gene assigned. Closed in the default model.
- Xyl-L-Ser-[protein] [endoplasmic reticulum] -> Xyl-L-Ser-[protein] [Golgi apparatus]. MAR07201, no gene assigned.
- [protein]-L-serine [cytosol] -> [protein]-L-serine [Golgi apparatus]. MAR07431, no gene assigned. Closed in the default model.
- sialyl-Tn antigen [Golgi apparatus] -> sialyl-Tn antigen [cytosol]. MAR07437, no gene assigned. Closed in the default model.
- sialyl-Tn antigen [cytosol] -> sialyl-Tn antigen [extracellular]. MAR07184, no gene assigned. Closed in the default model.
- CMP [Golgi apparatus] + CMP-N-acetylneuraminate [cytosol] <-> CMP [cytosol] + CMP-N-acetylneuraminate [Golgi apparatus]. MAR07693, encoded by SLC35A1.
- PAPS [cytosol] <-> PAPS [Golgi apparatus]. MAR07740, encoded by SLC35B2.
- GDP [cytosol] + H+ [cytosol] <-> GDP [Golgi apparatus] + H+ [Golgi apparatus]. MAR07743, encoded by KPNA6 or XPO7 or XPO6.
- H+ [cytosol] -> H+ [Golgi apparatus]. MAR07793, no gene assigned. Closed in the default model.
- cGMP [cytosol] -> cGMP [Golgi apparatus]. MAR08084, no gene assigned. Closed in the default model.
- cAMP [cytosol] -> cAMP [Golgi apparatus]. MAR08086, no gene assigned. Closed in the default model.
- gal-glcnac-gal-globoside [cytosol] -> gal-glcnac-gal-globoside [Golgi apparatus]. MAR08153, no gene assigned. Closed in the default model.
- sialyl(1,3)-sialyl(2,6)-galactosylgloboside [cytosol] <-> sialyl(1,3)-sialyl(2,6)-galactosylgloboside [Golgi apparatus]. MAR08157, no gene assigned.
- sialyl(2,3)-sialyl(2,6)-galactosylgloboside [cytosol] <-> sialyl(2,3)-sialyl(2,6)-galactosylgloboside [Golgi apparatus]. MAR08160, no gene assigned.
- disialylgalactosylgloboside [cytosol] <-> disialylgalactosylgloboside [Golgi apparatus]. MAR08163, no gene assigned.
- beta-GalNAc-globoside [cytosol] -> beta-GalNAc-globoside [Golgi apparatus]. MAR08195, no gene assigned. Closed in the default model.
- alpha-GalNAc-globoside [cytosol] <-> alpha-GalNAc-globoside [Golgi apparatus]. MAR08199, no gene assigned.
- D-galactosyl-N-acylsphingosine [cytosol] -> D-galactosyl-N-acylsphingosine [Golgi apparatus]. MAR08205, no gene assigned. Closed in the default model.
- sulfatide galactocerebroside [cytosol] -> sulfatide galactocerebroside [Golgi apparatus]. MAR08207, no gene assigned. Closed in the default model.
- digalactosylceramidesulfate [cytosol] -> digalactosylceramidesulfate [Golgi apparatus]. MAR08213, no gene assigned. Closed in the default model.
- digalactosylceramide [cytosol] -> digalactosylceramide [Golgi apparatus]. MAR08215, no gene assigned. Closed in the default model.
- fucosyl-galactosylgloboside [cytosol] -> fucosyl-galactosylgloboside [Golgi apparatus]. MAR08222, no gene assigned. Closed in the default model.
- 9-O-acetylated-GD3 [cytosol] <-> 9-O-acetylated-GD3 [Golgi apparatus]. MAR08230, no gene assigned.
- 9-O-acetylated-GT3 [cytosol] <-> 9-O-acetylated-GT3 [Golgi apparatus]. MAR08232, no gene assigned.
- SM pool [cytosol] <-> SM pool [Golgi apparatus]. MAR08241, no gene assigned.
- SM pool [Golgi apparatus] -> SM pool [extracellular]. Vesicle Transport of Sphingomyelin from Golgi to Extracellular, no gene assigned. Closed in the default model.
- ATP [lysosome] + H2O [lysosome] + SM pool [extracellular] -> ADP [lysosome] + H+ [lysosome] + Pi [lysosome] + SM pool [lysosome]. Endocytosis of Sphingomyelin, no gene assigned. Closed in the default model.
- galgalgalthcrm heparan sulfate [cytosol] -> galgalgalthcrm heparan sulfate [Golgi apparatus]. MAR08252, no gene assigned. Closed in the default model.
- fucacgalfucgalacglcgalgluside heparan sulfate [cytosol] -> fucacgalfucgalacglcgalgluside heparan sulfate [Golgi apparatus]. MAR08265, no gene assigned. Closed in the default model.
- fucgalfucgalacglcgalgluside heparan sulfate [cytosol] -> fucgalfucgalacglcgalgluside heparan sulfate [Golgi apparatus]. MAR08269, no gene assigned. Closed in the default model.
- glycolipid [cytosol] -> glycolipid [Golgi apparatus]. MAR08272, no gene assigned. Closed in the default model.
- galfuc12gal14acglcgalgluside heparan sulfate [cytosol] -> galfuc12gal14acglcgalgluside heparan sulfate [Golgi apparatus]. MAR08282, no gene assigned. Closed in the default model.
- type III A glycolipid [cytosol] -> type III A glycolipid [Golgi apparatus]. MAR08289, no gene assigned. Closed in the default model.
- type IIIAb [cytosol] -> type IIIAb [Golgi apparatus]. MAR08296, no gene assigned. Closed in the default model.
- galfucgalacglcgal14acglcgalgluside heparan sulfate [cytosol] -> galfucgalacglcgal14acglcgalgluside heparan sulfate [Golgi apparatus]. MAR08299, no gene assigned. Closed in the default model.
- galfucgalacglcgal14acglcgalgluside heparan sulfate [Golgi apparatus] -> G00083 [cytosol]. Blood Group Intracellular Transport (EC 3.2.1.23), no gene assigned. Closed in the default model.
- G00083 [cytosol] -> G00083 [extracellular]. MAR09646, no gene assigned. Closed in the default model.
- galgalfucfucgalacglcgalacglcgal14acglcgalgluside heparan sulfate [cytosol] -> galgalfucfucgalacglcgalacglcgal14acglcgalgluside heparan sulfate [Golgi apparatus]. MAR08303, no gene assigned. Closed in the default model.
- fucfucfucgalacglc13galacglcgal14acglcgalgluside heparan sulfate [cytosol] <-> fucfucfucgalacglc13galacglcgal14acglcgalgluside heparan sulfate [Golgi apparatus]. MAR08310, no gene assigned.
- fucfuc132galacglcgal14acglcgalgluside heparan sulfate [cytosol] -> fucfuc132galacglcgal14acglcgalgluside heparan sulfate [Golgi apparatus]. MAR08312, no gene assigned. Closed in the default model.
- fucfucfucgalacglcgal14acglcgalgluside heparan sulfate [cytosol] -> fucfucfucgalacglcgal14acglcgalgluside heparan sulfate [Golgi apparatus]. MAR08314, no gene assigned. Closed in the default model.
- IV3Neu5Ac,III4Fuc-Lc4Cer [cytosol] <-> IV3Neu5Ac,III4Fuc-Lc4Cer [Golgi apparatus]. MAR08320, no gene assigned.
- lacto-N-fucopentaosyl-III-ceramide [cytosol] -> lacto-N-fucopentaosyl-III-ceramide [Golgi apparatus]. MAR08323, no gene assigned. Closed in the default model.
- 3,8-LD1 [cytosol] <-> 3,8-LD1 [Golgi apparatus]. MAR08328, no gene assigned.
- III3Fuc-nLc6Cer [cytosol] -> III3Fuc-nLc6Cer [Golgi apparatus]. MAR08335, no gene assigned. Closed in the default model.
- VI3NeuAc-nLc6Cer [cytosol] <-> VI3NeuAc-nLc6Cer [Golgi apparatus]. MAR08338, no gene assigned.
- PAP [Golgi apparatus] -> PAP [cytosol]. MAR08793, no gene assigned.
- Pi [Golgi apparatus] -> Pi [cytosol]. MAR08834, no gene assigned.
- IV3NeuAc,III3Fuc-nLc4Cer [cytosol] -> IV3NeuAc,III3Fuc-nLc4Cer [Golgi apparatus]. MAR08874, no gene assigned. Closed in the default model.
- GD1beta [cytosol] <-> GD1beta [Golgi apparatus]. MAR08880, no gene assigned.
- GD1c [cytosol] -> GD1c [Golgi apparatus]. MAR08882, no gene assigned. Closed in the default model.
- GP1calpha [cytosol] <-> GP1calpha [Golgi apparatus]. MAR08895, no gene assigned.
- GP1c [cytosol] -> GP1c [Golgi apparatus]. MAR08897, no gene assigned. Closed in the default model.
- GQ1balpha [cytosol] <-> GQ1balpha [Golgi apparatus]. MAR08900, no gene assigned.
- GQ1b [cytosol] -> GQ1b [Golgi apparatus]. MAR08902, no gene assigned. Closed in the default model.
- GT1a [cytosol] -> GT1a [Golgi apparatus]. MAR08904, no gene assigned. Closed in the default model.
- mannose [Golgi apparatus] -> mannose [cytosol]. MAR08920, no gene assigned.
- AMP [Golgi apparatus] -> AMP [cytosol]. MAR09665, no gene assigned. Closed in the default model.
- phosphatidate-LD-PC pool [Golgi apparatus] -> phosphatidate-LD-PC pool [cytosol]. MAR09666, no gene assigned. Closed in the default model.
- phosphatidate-LD-PC pool [cytosol] -> phosphatidate-LD-PC pool [mitochondria]. phosphatidate-LD-PC pool transport(Cytosol to Mitochondria), no gene assigned. Closed in the default model.
- n5m2masn [Golgi apparatus] <-> n5m2masn [cytosol]. MAR09667, no gene assigned.
- n5m2masn [cytosol] <-> n5m2masn [extracellular]. MAR09648, no gene assigned.
- glcnac-alpha-1,4-core 2 [Golgi apparatus] -> glcnac-alpha-1,4-core 2 [cytosol]. MAR09668, no gene assigned. Closed in the default model.
- glcnac-alpha-1,4-core 2 [cytosol] -> glcnac-alpha-1,4-core 2 [extracellular]. MAR09655, no gene assigned. Closed in the default model.
- core 5 [Golgi apparatus] -> core 5 [cytosol]. MAR09669, no gene assigned. Closed in the default model.
- core 5 [cytosol] -> core 5 [extracellular]. MAR09660, no gene assigned. Closed in the default model.
- core 7 [Golgi apparatus] -> core 7 [cytosol]. MAR09670, no gene assigned. Closed in the default model.
- core 7 [cytosol] -> core 7 [extracellular]. MAR09661, no gene assigned. Closed in the default model.
- core 8 [Golgi apparatus] -> core 8 [cytosol]. MAR09671, no gene assigned. Closed in the default model.
- core 8 [cytosol] -> core 8 [extracellular]. MAR09662, no gene assigned. Closed in the default model.
- G00032 [Golgi apparatus] -> G00032 [extracellular]. MAR07182, no gene assigned. Closed in the default model.
- G00022 [Golgi apparatus] -> G00022 [extracellular]. MAR07330, no gene assigned.
- (alpha-D-mannosyl)8-beta-D-mannosyl-diacetylchitobiosyl-L-asparagine (protein) [endoplasmic reticulum] -> (alpha-D-mannosyl)8-beta-D-mannosyl-diacetylchitobiosyl-L-asparagine (protein) [Golgi apparatus]. MAR07307, no gene assigned. Closed in the default model.
- 5beta-cholestan-3alpha,7alpha,12alpha-triol [cytosol] <-> 5beta-cholestan-3alpha,7alpha,12alpha-triol [endoplasmic reticulum]. MAR01809, no gene assigned.
- ceramide pool [cytosol] <-> ceramide pool [endoplasmic reticulum]. MAR00730, encoded by VAPA or CERT1 or VAPB or CSNK1G2 or PPM1L or PRKD1. PMID 10856719.
- glucosylceramide pool [cytosol] -> glucosylceramide pool [endoplasmic reticulum]. MAR00768, encoded by CERT1. PMID 10856719.
- SM pool [cytosol] -> SM pool [endoplasmic reticulum]. MAR00771, no gene assigned. Closed in the default model.
- 5(S)-HETE [cytosol] -> 5(S)-HETE [endoplasmic reticulum]. MAR00966, no gene assigned. Closed in the default model.
- 5-oxo-6-trans-LTB4 [cytosol] <-> 5-oxo-6-trans-LTB4 [endoplasmic reticulum]. MAR01143, no gene assigned.
- 5-oxo-(6E)-12-epi-LTB4 [cytosol] <-> 5-oxo-(6E)-12-epi-LTB4 [endoplasmic reticulum]. MAR01189, no gene assigned.
- 10,11-dihydro-20-trihydroxy-LTB4 [endoplasmic reticulum] -> 10,11-dihydro-20-trihydroxy-LTB4 [cytosol]. MAR01240, no gene assigned. Closed in the default model.
- 20-CoA-20-oxo-LTB4 [cytosol] -> 20-CoA-20-oxo-LTB4 [endoplasmic reticulum]. MAR01252, no gene assigned. Closed in the default model.
- 10,11-dihydro-LTB4-CoA [cytosol] -> 10,11-dihydro-LTB4-CoA [endoplasmic reticulum]. MAR01269, no gene assigned. Closed in the default model.
- 2 H+ [cytosol] + prostaglandin G1 [cytosol] -> H2O [endoplasmic reticulum] + prostaglandin H1 [cytosol]. MAR01392 (EC 1.14.99.1), encoded by PTGS2 or PTGS1. Closed in the default model.